AGORA2 Acinetobacter baumannii Ab44444: Glycolysis/gluconeogenesis
Organism: Acinetobacter baumannii Ab44444
25 reactions and 35 genes.

- Ethanol + Nicotinamide adenine dinucleotide <-> Acetaldehyde + proton + Nicotinamide adenine dinucleotide - reduced in the cytosol. alcohol dehydrogenase (ethanol) (EC 1.1.1.1, 1.1.1.71), encoded by W9M_RS04240 or W9M_RS13390 or W9M_RS07590 or W9M_RS13135 or W9M_RS09070.
- Acetaldehyde + Water + Nicotinamide adenine dinucleotide -> Acetate + 2 proton + Nicotinamide adenine dinucleotide - reduced in the cytosol. Aldehyde Dehydrogenase (Acetaldehyde, NAD) (EC 1.2.1.3, 1.2.1.5), encoded by W9M_RS14535 or W9M_RS09015 or W9M_RS17225 or W9M_RS19490 or W9M_RS13120 or W9M_RS11070 or W9M_RS08770.
- Acetate + ATP + Coenzyme A -> Acetyl-CoA + AMP + Diphosphate in the cytosol. Acetyl Coenzyme A Synthetase (EC 6.2.1.1), encoded by W9M_RS04885.
- S-Acetyldihydrolipoamide + Coenzyme A <-> Acetyl-CoA + dihydrolipoamide in the cytosol. pyruvate dehydrogenase (dihydrolipoamide) reversible (EC 2.3.1.12), encoded by W9M_RS04795 or W9M_RS15120.
- dihydrolipoamide + Nicotinamide adenine dinucleotide -> proton + lipoamide + Nicotinamide adenine dinucleotide - reduced in the cytosol. pyruvate dehydrogenase (dihydrolipoamide dehydrogenase) (EC 1.8.1.4), encoded by W9M_RS06540 or W9M_RS07675 or W9M_RS15115.
- Acetaldehyde + Thiamine diphosphate <-> Hydroxy ethyl Thiamin diphosphate in the cytosol. Thiamin diphosphate carboxylase, encoded by W9M_RS08780.
- D-Glyceraldehyde + Water + Nicotinamide adenine dinucleotide -> D-glycerate + 2 proton + Nicotinamide adenine dinucleotide - reduced in the cytosol. aldehyde dehydrogenase D glyceraldehyde NAD, encoded by W9M_RS09015 or W9M_RS14535 or W9M_RS17225 or W9M_RS19490 or W9M_RS08770 or W9M_RS11070 or W9M_RS13120.
- D-Glycerate 2-phosphate <-> Water + Phosphoenolpyruvate in the cytosol. Enolase (EC 4.2.1.11), encoded by 1168591.3.2018_3.peg.
- ADP + proton + Phosphoenolpyruvate -> ATP + Pyruvate in the cytosol. Pyruvate Kinase (EC 2.7.1.40), no gene assigned.
- L-lactate + Nicotinamide adenine dinucleotide <-> proton + Nicotinamide adenine dinucleotide - reduced + Pyruvate in the cytosol. L-Lactate Dehydrogenase (EC 1.1.1.27), encoded by W9M_RS21350.
- ATP + Water + Pyruvate -> AMP + 2 proton + Phosphoenolpyruvate + hydrogenphosphate in the cytosol. phosphoenolpyruvate synthase (EC 2.7.9.2), encoded by W9M_RS12780.
- ATP + D-Fructose 1-phosphate -> ADP + D-Fructose 1,6-bisphosphate + proton in the cytosol. fructose-1-phosphate kinase (EC 2.7.1.56), encoded by W9M_RS13925 and unknown gene.
- D-Fructose 1,6-bisphosphate <-> Dihydroxyacetone phosphate + Glyceraldehyde 3-phosphate in the cytosol. Fructose-Bisphosphate Aldolase (EC 4.1.2.13), encoded by 1168591.3.2411_5.peg.
- Dihydroxyacetone phosphate <-> Glyceraldehyde 3-phosphate in the cytosol. Triose-Phosphate Isomerase (EC 5.3.1.1), encoded by 1168591.3.3219_45.peg.
- Glyceraldehyde 3-phosphate + Nicotinamide adenine dinucleotide + hydrogenphosphate <-> 3-Phospho-D-glyceroyl phosphate + proton + Nicotinamide adenine dinucleotide - reduced in the cytosol. Glyceraldehyde-3-Phosphate Dehydrogenase (EC 1.2.1.12, 1.2.1.59), encoded by 1168591.3.2850_11.peg or 1168591.3.3062_13.peg.
- Glyceraldehyde 3-phosphate + Nicotinamide adenine dinucleotide phosphate + hydrogenphosphate <-> 3-Phospho-D-glyceroyl phosphate + proton + Nicotinamide adenine dinucleotide phosphate - reduced in the cytosol. D-Glyceraldehyde-3-phosphate:NADP+ oxidoreductase(phosphorylating) (EC 1.2.1.13, 1.2.1.59), encoded by 1168591.3.3062_13.peg or 1168591.3.888_15.peg.
- 3-Phospho-D-glycerate + ATP <-> 3-Phospho-D-glyceroyl phosphate + ADP in the cytosol. Phosphoglycerate Kinase (EC 2.7.2.3), encoded by 1168591.3.2413_30.peg.
- D-Fructose 1,6-bisphosphate + Water -> D-Fructose 6-phosphate + hydrogenphosphate in the cytosol. Fructose-Bisphosphatase (EC 3.1.3.11), encoded by 1168591.3.827_8.peg.
- beta-D-glucose 6-phosphate <-> D-Fructose 6-phosphate in the cytosol. beta-D-Glucose 6-phosphate ketol-isomerase (EC 5.3.1.9), encoded by W9M_RS21320.
- D-Glucose 6-phosphate <-> D-Fructose 6-phosphate in the cytosol. Glucose-6-Phosphate Isomerase (EC 5.3.1.9), encoded by 1168591.3.3465_27.peg.
- GTP + Oxaloacetate -> Carbon dioxide + GDP + Phosphoenolpyruvate in the cytosol. Phosphoenolpyruvate Carboxykinase (GTP) (EC 4.1.1.32), encoded by 1168591.3.753_21.peg.
- ATP + D-Tagatose 6-phosphate -> ADP + proton + D-Tagatose 1,6-biphosphate in the cytosol. Phosphofructokinase (EC 2.7.1.11), encoded by unknown gene and W9M_RS13925.
- D-Glycerate 2-phosphate <-> 3-Phospho-D-glycerate in the cytosol. Phosphoglycerate Mutase (EC 5.4.2.1, 5.4.2.11, 5.4.2.12), encoded by 1168591.3.3312_34.peg.
- D-Glucose 1-phosphate <-> D-Glucose 6-phosphate in the cytosol. Phosphoglucomutase (EC 5.4.2.2, 5.4.2.5, 5.4.2.8), encoded by W9M_RS10670.
- D-Glucose 6-phosphate <-> beta-D-glucose 6-phosphate in the cytosol. alpha-D-Glucose 6-phosphate ketol-isomerase (EC 5.3.1.9), encoded by W9M_RS21320.